Aminosugar metabolism in Bifidobacterium adolescentis ATCC 15703
Subsystem of Bifidobacterium adolescentis ATCC 15703 (Lishijiagg/GEM_for_AI_training), a genome-scale metabolic model of Bifidobacterium adolescentis ATCC 15703. It holds 3 reactions and 1 gene.
The model file names no subsystems; reactions are grouped by the subsystem or pathway that their identifiers have in BiGG, VMH, KEGG or MetaCyc, so a group may be only a fragment of its pathway.

reaction | equation | compartment | EC | gene rule | PMID
UDP-N-acetylglucosamine 1-carboxyvinyltransferase (EC 2.5.1.7) | Phosphoenolpyruvate + UDP-N-acetyl-alpha-D-glucosamine(2-) <-> Hydrogenphosphate + UDP-N-acetyl-3-O-(1-carboxyvinyl)-D-glucosamine | cytosol | 2.5.1.7 | 367928.17.peg.201 | -
Beta-1,4-N-acetylmannosaminyltransferase | UDP-N-acetyl-D-mannosamine + Undecaprenyl diphospho-N-acetyl-glucosamine <-> N-Acetyl-beta-D-mannosaminyl-1,4-N-acetyl-D- glucosaminyldiphosphoundecaprenol + Proton + UDP | cytosol | - | - | -
N-acetylgalactosamine kinase (6-phosphate) | N-acetyl-D-galactosamine + ATP-energy -> N-Acetyl-D-galactosamine 6-phosphate + ADP + Proton | cytosol | - | - | -